2-Oxocarboxylic acid metabolism - Gloeocapsa sp. PCC 7428
KEGG pathway glp01210
Organism: Gloeocapsa sp. PCC 7428 (Prokaryotes > Bacteria > Cyanobacteriota > Gloeocapsa)
Derived from the reference map by orthology, which does not show that the pathway is active here.
Class: Pathway map

## Valine/isoleucine biosynthesis, pyruvate => valine / 2-oxobutanoate => isoleucine (module M00019, complete in this genome)
Step 1: Pyruvate => (S)-2-Acetolactate. (S)-2-Acetolactate + CO2 <=> 2 Pyruvate (R00226, EC 2.2.1.6). Catalysed by acetolactate synthase I/II/III large subunit: Glo7428_2019, Glo7428_3836; acetolactate synthase I/III small subunit: Glo7428_3266.
Step 2: (S)-2-Acetolactate <=> 3-Hydroxy-3-methyl-2-oxobutanoic acid (R05071, EC 1.1.1.86). Catalysed by ketol-acid reductoisomerase: Glo7428_4050.
Step 3: 3-Hydroxy-3-methyl-2-oxobutanoic acid => (R)-2,3-Dihydroxy-3-methylbutanoate. (R)-2,3-Dihydroxy-3-methylbutanoate + NADP+ <=> 3-Hydroxy-3-methyl-2-oxobutanoic acid + NADPH + H+ (R04440, EC 1.1.1.86). Catalysed by ketol-acid reductoisomerase: Glo7428_4050.
  Alternative to steps 2-3: (S)-2-Acetolactate => (R)-2,3-Dihydroxy-3-methylbutanoate. (R)-2,3-Dihydroxy-3-methylbutanoate + NADP+ <=> (S)-2-Acetolactate + NADPH + H+ (R04439, EC 1.1.1.86). Catalysed by ketol-acid reductoisomerase: Glo7428_4050.
Step 4: (R)-2,3-Dihydroxy-3-methylbutanoate => 3-Methyl-2-oxobutanoic acid. (R)-2,3-Dihydroxy-3-methylbutanoate <=> 3-Methyl-2-oxobutanoic acid + H2O (R04441, EC 4.2.1.9). Catalysed by dihydroxy-acid dehydratase: Glo7428_0185.
Step 5: 3-Methyl-2-oxobutanoic acid <=> L-Valine. L-Valine + 2-Oxoglutarate <=> 3-Methyl-2-oxobutanoic acid + L-Glutamate (R01214, EC 2.6.1.42). Catalysed by branched-chain amino acid aminotransferase: Glo7428_2782.
Step 6: New starting compound: 2-Oxobutanoate => (S)-2-Aceto-2-hydroxybutanoate. Pyruvate + 2-Oxobutanoate <=> (S)-2-Aceto-2-hydroxybutanoate + CO2 (R08648, EC 2.2.1.6). Catalysed by acetolactate synthase I/II/III large subunit: Glo7428_2019, Glo7428_3836; acetolactate synthase I/III small subunit: Glo7428_3266.
Step 7: (S)-2-Aceto-2-hydroxybutanoate <=> (R)-3-Hydroxy-3-methyl-2-oxopentanoate (R05069, EC 1.1.1.86). Catalysed by ketol-acid reductoisomerase: Glo7428_4050.
Step 8: (R)-3-Hydroxy-3-methyl-2-oxopentanoate => (R)-2,3-Dihydroxy-3-methylpentanoate. (R)-2,3-Dihydroxy-3-methylpentanoate + NADP+ <=> (R)-3-Hydroxy-3-methyl-2-oxopentanoate + NADPH + H+ (R05068, EC 1.1.1.86). Catalysed by ketol-acid reductoisomerase: Glo7428_4050.
Step 9: (R)-2,3-Dihydroxy-3-methylpentanoate => (S)-3-Methyl-2-oxopentanoic acid. (R)-2,3-Dihydroxy-3-methylpentanoate <=> (S)-3-Methyl-2-oxopentanoic acid + H2O (R05070, EC 4.2.1.9). Catalysed by dihydroxy-acid dehydratase: Glo7428_0185.
Step 10: (S)-3-Methyl-2-oxopentanoic acid <=> L-Isoleucine. L-Isoleucine + 2-Oxoglutarate <=> (S)-3-Methyl-2-oxopentanoic acid + L-Glutamate (R02199, EC 2.6.1.42). Catalysed by branched-chain amino acid aminotransferase: Glo7428_2782.

## Citrate cycle, first carbon oxidation, oxaloacetate => 2-oxoglutarate (module M00010, complete in this genome)
Step 1: Oxaloacetate + Acetyl-CoA => Citrate. Citrate + CoA <=> Acetyl-CoA + H2O + Oxaloacetate (R00351, EC 2.3.3.1, 2.3.3.5). Catalysed by citrate synthase: Glo7428_1192.
Step 2: Citrate => Isocitrate. Citrate <=> cis-Aconitate + H2O (R01325, EC 4.2.1.3). Catalysed by aconitate hydratase 2 / 2-methylisocitrate dehydratase: Glo7428_0079. Then: Isocitrate <=> cis-Aconitate + H2O (R01900, EC 4.2.1.3). Catalysed by aconitate hydratase 2 / 2-methylisocitrate dehydratase: Glo7428_0079. Alternatively: Citrate <=> Isocitrate (R01324, EC 4.2.1.3). Catalysed by aconitate hydratase 2 / 2-methylisocitrate dehydratase: Glo7428_0079.
Step 3: Isocitrate => 2-Oxoglutarate. Isocitrate + NADP+ <=> Oxalosuccinate + NADPH + H+ (R01899, EC 1.1.1.42). Catalysed by isocitrate dehydrogenase: Glo7428_3583. Then: Oxalosuccinate <=> 2-Oxoglutarate + CO2 (R00268, EC 1.1.1.42). Catalysed by isocitrate dehydrogenase: Glo7428_3583. Alternatively: Isocitrate + NADP+ <=> 2-Oxoglutarate + CO2 + NADPH + H+ (R00267, EC 1.1.1.42). Catalysed by isocitrate dehydrogenase: Glo7428_3583.

## Ornithine biosynthesis, glutamate => ornithine (module M00028, complete in this genome)
Step 1: L-Glutamate => N-Acetyl-L-glutamate. Acetyl-CoA + L-Glutamate <=> CoA + N-Acetyl-L-glutamate (R00259, EC 2.3.1.1). Catalysed by amino-acid N-acetyltransferase: Glo7428_0322; glutamate N-acetyltransferase / amino-acid N-acetyltransferase: Glo7428_4339.
Step 2: N-Acetyl-L-glutamate => N-Acetyl-L-glutamate 5-phosphate. ATP + N-Acetyl-L-glutamate <=> ADP + N-Acetyl-L-glutamate 5-phosphate (R02649, EC 2.7.2.8). Catalysed by acetylglutamate kinase: Glo7428_2922.
Step 3: N-Acetyl-L-glutamate 5-phosphate => N-Acetyl-L-glutamate 5-semialdehyde. N-Acetyl-L-glutamate 5-semialdehyde + Orthophosphate + NADP+ <=> N-Acetyl-L-glutamate 5-phosphate + NADPH + H+ (R03443, EC 1.2.1.38). Catalysed by N-acetyl-gamma-glutamyl-phosphate reductase: Glo7428_2872.
Step 4: N-Acetyl-L-glutamate 5-semialdehyde => N-Acetylornithine. N-Acetylornithine + 2-Oxoglutarate <=> N-Acetyl-L-glutamate 5-semialdehyde + L-Glutamate (R02283, EC 2.6.1.11). Catalysed by acetylornithine/N-succinyldiaminopimelate aminotransferase: Glo7428_0695.
Step 5: N-Acetylornithine => L-Ornithine. N-Acetylornithine + L-Glutamate <=> L-Ornithine + N-Acetyl-L-glutamate (R02282, EC 2.3.1.35). Catalysed by glutamate N-acetyltransferase / amino-acid N-acetyltransferase: Glo7428_4339.

## Leucine biosynthesis, 2-oxoisovalerate => 2-oxoisocaproate (module M00432, complete in this genome)
Step 1: 3-Methyl-2-oxobutanoic acid + Acetyl-CoA => alpha-Isopropylmalate. alpha-Isopropylmalate + CoA <=> Acetyl-CoA + 3-Methyl-2-oxobutanoic acid + H2O (R01213, EC 2.3.3.13). Catalysed by 2-isopropylmalate synthase: Glo7428_0855, Glo7428_2191.
Step 2: alpha-Isopropylmalate => (2R,3S)-3-Isopropylmalate. alpha-Isopropylmalate <=> 2-Isopropylmaleate + H2O (R03968, EC 4.2.1.33). Catalysed by 3-isopropylmalate/(R)-2-methylmalate dehydratase large subunit: Glo7428_2617; 3-isopropylmalate/(R)-2-methylmalate dehydratase small subunit: Glo7428_3405. Then: (2R,3S)-3-Isopropylmalate <=> 2-Isopropylmaleate + H2O (R04001, EC 4.2.1.33). Catalysed by 3-isopropylmalate/(R)-2-methylmalate dehydratase large subunit: Glo7428_2617; 3-isopropylmalate/(R)-2-methylmalate dehydratase small subunit: Glo7428_3405.
Step 3: (2R,3S)-3-Isopropylmalate => 4-Methyl-2-oxopentanoate. (2R,3S)-3-Isopropylmalate + NAD+ <=> (2S)-2-Isopropyl-3-oxosuccinate + NADH + H+ (R04426, EC 1.1.1.85). Catalysed by 3-isopropylmalate dehydrogenase: Glo7428_2644. Then: 4-Methyl-2-oxopentanoate + CO2 <=> (2S)-2-Isopropyl-3-oxosuccinate (R01652). Non-enzymatic.

## Isoleucine biosynthesis, pyruvate => 2-oxobutanoate (module M00535, partly present)
Step 1: Pyruvate => (R)-2-Methylmalate. Reaction R07399. No gene is listed for this step.
Step 2: (R)-2-Methylmalate => 2-Methylmaleate. (R)-2-Methylmalate <=> 2-Methylmaleate + H2O (R03896, EC 4.2.1.35). Catalysed by 3-isopropylmalate/(R)-2-methylmalate dehydratase large subunit: Glo7428_2617; 3-isopropylmalate/(R)-2-methylmalate dehydratase small subunit: Glo7428_3405.
Step 3: 2-Methylmaleate => D-erythro-3-Methylmalate. 2-Methylmaleate + H2O <=> D-erythro-3-Methylmalate (R03898, EC 4.2.1.35). Catalysed by 3-isopropylmalate/(R)-2-methylmalate dehydratase large subunit: Glo7428_2617; 3-isopropylmalate/(R)-2-methylmalate dehydratase small subunit: Glo7428_3405.
Step 4: D-erythro-3-Methylmalate => 2-Oxobutanoate. 2-Oxobutanoate + CO2 + NADH + H+ <=> D-erythro-3-Methylmalate + NAD+ (R00994, EC 1.1.1.85). Catalysed by 3-isopropylmalate dehydrogenase: Glo7428_2644.

## Further reactions
  L-Aspartate => 4-Phospho-L-aspartate. ATP + L-Aspartate <=> ADP + 4-Phospho-L-aspartate (R00480, EC 2.7.2.4). Catalysed by aspartate kinase: Glo7428_0909.
  4-Phospho-L-aspartate => L-Aspartate 4-semialdehyde. L-Aspartate 4-semialdehyde + Orthophosphate + NADP+ <=> 4-Phospho-L-aspartate + NADPH + H+ (R02291, EC 1.2.1.11). Catalysed by aspartate-semialdehyde dehydrogenase: Glo7428_0450.
  Links 2-Oxoglutarate + L-Phenylalanine and L-Glutamate + Phenylpyruvate. L-Phenylalanine + 2-Oxoglutarate <=> Phenylpyruvate + L-Glutamate (R00694, EC 2.6.1.1). Catalysed by aspartate aminotransferase: Glo7428_2154.
  Links 2-Oxoglutarate + L-Tyrosine and L-Glutamate + 3-(4-Hydroxyphenyl)pyruvate. L-Tyrosine + 2-Oxoglutarate <=> 3-(4-Hydroxyphenyl)pyruvate + L-Glutamate (R00734, EC 2.6.1.1). Catalysed by aspartate aminotransferase: Glo7428_2154.
  2-Oxoglutarate => Succinyl-CoA. 2-Oxoglutarate + CoA + NAD+ <=> Succinyl-CoA + CO2 + NADH + H+ (R08549, EC 1.2.1.105). Catalysed by dihydrolipoyl dehydrogenase: Glo7428_3189.
  2-Oxoadipate => Glutaryl-CoA. 2-Oxoadipate + CoA + NAD+ <=> Glutaryl-CoA + CO2 + NADH + H+ (R01933, EC 1.2.1.-). Catalysed by dihydrolipoyl dehydrogenase: Glo7428_3189.
  Pyruvate => Acetyl-CoA. Pyruvate + CoA + NAD+ <=> Acetyl-CoA + CO2 + NADH + H+ (R00209, EC 1.2.1.104). Catalysed by pyruvate dehydrogenase E1 component subunit alpha: Glo7428_1627; pyruvate dehydrogenase E1 component subunit beta: Glo7428_2329; dihydrolipoyl dehydrogenase: Glo7428_3189; pyruvate dehydrogenase E2 component (dihydrolipoyllysine-residue acetyltransferase): Glo7428_3260.
  3-Methyl-2-oxobutanoic acid => 2-Methylpropanoyl-CoA. 3-Methyl-2-oxobutanoic acid + CoA + NAD+ <=> 2-Methylpropanoyl-CoA + CO2 + NADH + H+ (R01210, EC 1.2.1.25). Catalysed by dihydrolipoyl dehydrogenase: Glo7428_3189.
  2-Oxobutanoate <=> (S)-2-Aminobutanoate. (S)-2-Aminobutanoate + 2-Oxoglutarate <=> 2-Oxobutanoate + L-Glutamate (R10991, EC 2.6.1.42). Catalysed by branched-chain amino acid aminotransferase: Glo7428_2782.
  (S)-3-Methyl-2-oxopentanoic acid => (S)-2-Methylbutanoyl-CoA. (S)-3-Methyl-2-oxopentanoic acid + CoA + NAD+ <=> (S)-2-Methylbutanoyl-CoA + CO2 + NADH + H+ (R03171, EC 1.2.1.25). Catalysed by dihydrolipoyl dehydrogenase: Glo7428_3189.
  Oxaloacetate <=> L-Aspartate. L-Aspartate + 2-Oxoglutarate <=> Oxaloacetate + L-Glutamate (R00355, EC 2.6.1.1). Catalysed by aspartate aminotransferase: Glo7428_2154.
  alpha-Isopropylmalate => (2R,3S)-3-Isopropylmalate. (2R,3S)-3-Isopropylmalate <=> alpha-Isopropylmalate (R10170, EC 4.2.1.33). Catalysed by 3-isopropylmalate/(R)-2-methylmalate dehydratase large subunit: Glo7428_2617; 3-isopropylmalate/(R)-2-methylmalate dehydratase small subunit: Glo7428_3405.
  (2R,3S)-3-Isopropylmalate => 4-Methyl-2-oxopentanoate. (2R,3S)-3-Isopropylmalate + NAD+ <=> 4-Methyl-2-oxopentanoate + CO2 + NADH + H+ (R10052, EC 1.1.1.85). Catalysed by 3-isopropylmalate dehydrogenase: Glo7428_2644.
  4-Methyl-2-oxopentanoate <=> L-Leucine. L-Leucine + 2-Oxoglutarate <=> 4-Methyl-2-oxopentanoate + L-Glutamate (R01090, EC 2.6.1.42). Catalysed by branched-chain amino acid aminotransferase: Glo7428_2782.
  4-Methyl-2-oxopentanoate => 3-Methylbutanoyl-CoA. 4-Methyl-2-oxopentanoate + CoA + NAD+ <=> 3-Methylbutanoyl-CoA + CO2 + NADH + H+ (R01651, EC 1.2.1.25). Catalysed by dihydrolipoyl dehydrogenase: Glo7428_3189.
  L-Alanine <=> Pyruvate. L-Alanine + Glyoxylate <=> Pyruvate + Glycine (R00369, EC 2.6.1.44). Catalysed by alanine-glyoxylate transaminase / serine-glyoxylate transaminase / serine-pyruvate transaminase: Glo7428_2039.
  2-(2'-Methylthio)ethylmalic acid <=> 3-(2'-Methylthio)ethylmalic acid (R08620, EC 4.2.1.170). Catalysed by 3-isopropylmalate/(R)-2-methylmalate dehydratase large subunit: Glo7428_2617.
  Links 2-Oxo-5-methylthiopentanoic acid and Homomethionine. 2-Oxo-5-methylthiopentanoic acid + L-Amino acid <=> Homomethionine + 2-Oxo acid (R08622, EC 2.6.1.-). Catalysed by branched-chain amino acid aminotransferase: Glo7428_2782.
  2-(3'-Methylthio)propylmalic acid <=> 3-(3'-Methylthio)propylmalic acid (R08624, EC 4.2.1.170). Catalysed by 3-isopropylmalate/(R)-2-methylmalate dehydratase large subunit: Glo7428_2617.
  Links 2-Oxo-6-methylthiohexanoic acid and Dihomomethionine. 2-Oxo-6-methylthiohexanoic acid + L-Amino acid <=> Dihomomethionine + 2-Oxo acid (R08626, EC 2.6.1.-). Catalysed by branched-chain amino acid aminotransferase: Glo7428_2782.
  2-(4'-Methylthio)butylmalic acid <=> 3-(4'-Methylthio)butylmalic acid (R08628, EC 4.2.1.170). Catalysed by 3-isopropylmalate/(R)-2-methylmalate dehydratase large subunit: Glo7428_2617.
  2-(5'-Methylthio)pentylmalic acid <=> 3-(5'-Methylthio)pentylmalic acid (R08634, EC 4.2.1.170). Catalysed by 3-isopropylmalate/(R)-2-methylmalate dehydratase large subunit: Glo7428_2617.
  2-(6'-Methylthio)hexylmalic acid <=> 3-(6'-Methylthio)hexylmalic acid (R08641, EC 4.2.1.170). Catalysed by 3-isopropylmalate/(R)-2-methylmalate dehydratase large subunit: Glo7428_2617.
  2-(7'-Methylthio)heptylmalic acid <=> 3-(7'-Methylthio)heptylmalic acid (R08645, EC 4.2.1.170). Catalysed by 3-isopropylmalate/(R)-2-methylmalate dehydratase large subunit: Glo7428_2617.

## Modules complete in this genome
  Valine/isoleucine biosynthesis, pyruvate => valine / 2-oxobutanoate => isoleucine (M00019)
  Ornithine biosynthesis, glutamate => ornithine (M00028)
  Citrate cycle, first carbon oxidation, oxaloacetate => 2-oxoglutarate (M00010)
  Leucine biosynthesis, 2-oxoisovalerate => 2-oxoisocaproate (M00432)
  Pyruvate oxidation, pyruvate => acetyl-CoA (M00307)
